GCA_013393365.1 (dienerlab/2026_strain_course): PEPTIDOGLYCANSYN-PWY2
Organism: an organism or community that the file does not name
14 reactions and 10 genes.

1. glutamate racemase (rxn00193_c0), EC 5.1.1.3
   L-Glutamate <-> D-Glutamate  (cytosol)
   Genes: AP022321_1_251
   KEGG R00260; MetaNetX MNXR100288

2. UDP-N-acetylmuramoyl-L-alanine:D-glutamate ligase(ADP-forming) (rxn02008_c0), EC 6.3.2.9
   ATP + D-Glutamate + UDP-N-acetylmuramoyl-L-alanine -> Phosphate + H+ + ADP + UDP-N-acetylmuramoyl-L-alanyl-D-glutamate  (cytosol)
   Genes: AP022321_1_710
   KEGG R02783; MetaNetX MNXR105038

3. UDP-N-acetylmuramoyl-L-alanyl-D-glutamate:(L)-meso-2,6-diaminoheptanedioate gamma-ligase (ADP-forming) (rxn02011_c0), EC 6.3.2.13
   ATP + meso-2,6-Diaminopimelate + UDP-N-acetylmuramoyl-L-alanyl-D-glutamate -> Phosphate + H+ + ADP + UDP-N-acetylmuramoyl-L-alanyl-D-gamma-glutamyl-meso-2-6-diaminopimelate  (cytosol)
   Genes: AP022321_1_707
   KEGG R02788; MetaNetX MNXR107722

4. UDP-N-acetylmuramoyl-L-alanyl-D-glutamyl-meso-2,6-diaminoheptanedioate:D-alanyl-D-alanine ligase(ADP-forming) (rxn03164_c0), EC 6.3.2.10
   ATP + Ala-Ala + UDP-N-acetylmuramoyl-L-alanyl-D-gamma-glutamyl-meso-2-6-diaminopimelate -> Phosphate + H+ + ADP + UDP-N-acetylmuramoyl-L-alanyl-D-glutamyl-6-carboxy-L-lysyl-D-alanyl- D-alanine  (cytosol)
   Genes: AP022321_1_708
   KEGG R04617; MetaNetX MNXR109004

5. UDP-N-acetylmuramoyl-L-alanyl-gamma-D-glutamyl-meso-2,6-diaminopimeloyl-D-alanyl-D-alanine:undecaprenyl-phosphate phospho-N-acetylmuramoyl-pentapeptide-transferase (rxn03904_c0), EC 2.7.8.13
   Undecaprenylphosphate + UDP-N-acetylmuramoyl-L-alanyl-D-glutamyl-6-carboxy-L-lysyl-D-alanyl- D-alanine <-> UMP + Undecaprenyl-diphospho-N-acetylmuramoyl-L-alanyl-D-glutamyl-meso-2-6-diaminopimeloyl-D-alanyl-D-alanine  (cytosol)
   Genes: AP022321_1_709

6. UDPMurAc(oyl-L-Ala-D-gamma-Glu-L-Lys-D-Ala-D-Ala):undecaprenyl-phosphate phospho-N-acetylmuramoyl-pentapeptide-transferase (rxn03903_c0), EC 2.7.8.13
   Undecaprenylphosphate + UDPMurAc(oyl-L-Ala-D-gamma-Glu-L-Lys-D-Ala-D-Ala) <-> UMP + MurAc(oyl-L-Ala-D-gamma-Glu-L-Lys-D-Ala-D-Ala)-diphospho- undecaprenol  (cytosol)
   Genes: AP022321_1_709

7. UDP-N-acetyl-D-glucosamine:N-acetyl-alpha-D-muramyl(oyl-L-Ala-gamma-D-Glu-L-Lys-D-Ala-D-Ala)-diphosphoundecaprenol 4-beta-N-acetylglucosaminlytransferase (rxn03933_c0), EC 2.4.1.227
   UDP-N-acetylglucosamine + MurAc(oyl-L-Ala-D-gamma-Glu-L-Lys-D-Ala-D-Ala)-diphospho- undecaprenol <-> UDP + Undecaprenyl-diphospho-N-acetylmuramoyl-(N-acetylglucosamine)-L-alanyl-gamma-D-glutamyl-L-lysyl-D-alanyl-D-alanine  (cytosol)
   Genes: AP022321_1_711
   KEGG R05662, R06173; MetaNetX MNXR105036

8. UDP-N-acetyl-D-glucosamine:undecaprenyl-diphospho-N-acetylmuramoyl-L-alanyl-gamma-D-glutamyl-meso-2,6-diaminopimeloyl-D-alanyl-D-alanine 4-beta-N-acetylglucosaminlytransferase (rxn03408_c0), EC 2.4.1.227
   UDP-N-acetylglucosamine + Undecaprenyl-diphospho-N-acetylmuramoyl-L-alanyl-D-glutamyl-meso-2-6-diaminopimeloyl-D-alanyl-D-alanine <-> UDP + Undecaprenyl-diphospho-N-acetylmuramoyl--N-acetylglucosamine-L-ala-D-glu-meso-2-6-diaminopimeloyl-D-ala-D-ala  (cytosol)
   Genes: AP022321_1_711

9. Phosphoenolpyruvate:UDP-N-acetyl-D-glucosamine 1-carboxyvinyl-transferase (rxn00461_c0), EC 2.5.1.7
   Phosphoenolpyruvate + UDP-N-acetylglucosamine -> Phosphate + UDP-N-acetylglucosamine enolpyruvate  (cytosol)
   Genes: AP022321_1_1284
   KEGG R00660; MetaNetX MNXR105032

10. UDP-N-acetylmuramate:NADP+ oxidoreductase (rxn02284_c0), EC 1.3.1.98
   H+ + NADH + UDP-N-acetylglucosamine enolpyruvate -> NAD + UDP-MurNAc  (cytosol)
   Genes: AP022321_1_482
   MetaNetX MNXR108012

11. UDP-N-acetylmuramate:L-alanine ligase (ADP-forming) (rxn02286_c0), EC 6.3.2.8
   ATP + L-Alanine + UDP-MurNAc -> Phosphate + H+ + ADP + UDP-N-acetylmuramoyl-L-alanine  (cytosol)
   Genes: AP022321_1_712
   MetaNetX MNXR105039

12. UDP-N-acetylmuramate:NADP+ oxidoreductase (rxn02285_c0), EC 1.3.1.98
   H+ + NADPH + UDP-N-acetylglucosamine enolpyruvate -> NADP + UDP-MurNAc  (cytosol)
   Genes: AP022321_1_482
   MetaNetX MNXR105041

13. D-AlanineD-Alanine ligase (ADP-forming) (rxn00851_c0), EC 6.3.2.4
   ATP + 2 D-Alanine -> Phosphate + H+ + ADP + Ala-Ala  (cytosol)
   Genes: AP022321_1_713
   KEGG R01150; MetaNetX MNXR95678

14. UDP-N-acetylmuramoyl-L-alanyl-D-glutamyl-L-lysine:alanyl-D-alanine ligase (ADP-forming) (rxn03140_c0), EC 6.3.2.10
   ATP + Ala-Ala + UDP-N-acetylmuramoyl-L-alanyl-D-glutamyl-L-lysine -> Phosphate + H+ + ADP + UDP-N-acetylmuramoyl-L-alanyl-D-glutamyl-L-lysyl-D-alanyl-D-alanine  (cytosol)
   Genes: AP022321_1_708

Genes: AP022321_1_251, AP022321_1_1284, AP022321_1_713, AP022321_1_710, AP022321_1_707, AP022321_1_482, AP022321_1_712, AP022321_1_708, AP022321_1_711, AP022321_1_709